A KEGG organism pathway
Organism: Brachyistius frenatus (kelp perch) (Eukaryotes > Animals > Fishes > other Teleostei)
Genes are placed on KEGG's reference pathway by orthology. The organism may not use every step.

[Reactions]
* Sulfate => Adenylyl sulfate. ATP + Sulfate <=> Diphosphate + Adenylyl sulfate (R00529, EC 2.7.7.4). Catalysed by 3'-phosphoadenosine 5'-phosphosulfate synthase: papss1 (138615611), 138617631.
* Adenylyl sulfate => 3'-Phosphoadenylyl sulfate. ATP + Adenylyl sulfate <=> ADP + 3'-Phosphoadenylyl sulfate (R00509, EC 2.7.1.25). Catalysed by 3'-phosphoadenosine 5'-phosphosulfate synthase: papss1, 138617631.

The pathway described above: Sulfur cycle - Brachyistius frenatus (kelp perch)
KEGG pathway bfre01320
Class: Pathway map
